One subsystem of Brevundimonas-naejangsanensis (paromita98/RECONSTRUCTION-OF-GENOME-SCALE-METABOLIC-MODEL), a genome-scale metabolic model of Brevundimonas naejangsanensis: 28 reactions and 5 genes.

- O2 + L-Malate → H2O2 + Oxaloacetate in the cytosol. (S)-Malate:oxygen oxidoreductase (EC 1.1.5.4, 1.1.3.3), no gene assigned. KEGG R00360; MetaNetX MNXR101715.
- H2O + Acetyl-CoA + Oxaloacetate → H+ + CoA + Citrate in the cytosol. acetyl-CoA:oxaloacetate C-acetyltransferase (thioester-hydrolysing) (EC 2.3.3.3, 2.3.3.16, 2.3.3.1, 4.1.3.7), no gene assigned. KEGG R00351; MetaNetX MNXR96920.
- Citrate ⇌ Isocitrate in the cytosol. citrate hydroxymutase (EC 4.2.1.3, 4.2.1.4), no gene assigned. KEGG R01324; MetaNetX MNXR95384.
- NADP + Isocitrate → CO2 + NADPH + 2-Oxoglutarate in the cytosol. Isocitrate:NADP+ oxidoreductase (decarboxylating) (EC 1.1.1.42), no gene assigned. KEGG R00267; MetaNetX MNXR100781.
- H+ + CO2 + Succinyl-CoA + 2 Reducedferredoxin ⇌ CoA + 2-Oxoglutarate + 2 Oxidizedferredoxin in the cytosol. 2-oxoglutarate synthase (EC 1.2.7.3, 1.2.7.9), no gene assigned.
- NADP + Isocitrate ⇌ H+ + NADPH + Oxalosuccinate in the cytosol. Isocitrate:NADP+ oxidoreductase (decarboxylating) (EC 1.1.1.42), no gene assigned. KEGG R01899; MetaNetX MNXR105340.
- H+ + Oxalosuccinate → CO2 + 2-Oxoglutarate in the cytosol. oxalosuccinate carboxy-lyase (2-oxoglutarate-forming) (EC 1.1.1.42), no gene assigned. KEGG R00268; MetaNetX MNXR105305.
- NADP + D-threo-Isocitric acid ⇌ H+ + NADPH + Oxalosuccinate in the cytosol. Isocitrate:NADP+ oxidoreductase (EC 1.1.1.42), no gene assigned.
- NADP + D-erythro-Isocitric acid ⇌ H+ + NADPH + Oxalosuccinate in the cytosol. Isocitrate:NADP+ oxidoreductase (EC 1.1.1.42), no gene assigned.
- Isocitrate ⇌ H2O + cis-Aconitate in the cytosol. isocitrate hydro-lyase (cis-aconitate-forming) (EC 4.2.1.3, 4.2.1.4), no gene assigned. KEGG R01900; MetaNetX MNXR95387.
- Citrate ⇌ H2O + cis-Aconitate in the cytosol. citrate hydro-lyase (cis-aconitate-forming) (EC 4.2.1.3, 4.2.1.4), no gene assigned. KEGG R01325; MetaNetX MNXR95386.
- D-threo-Isocitric acid ⇌ H2O + cis-Aconitate in the cytosol. isocitrate hydro-lyase (cis-aconitate-forming) (EC 4.2.1.3, 4.2.1.4), no gene assigned.
- D-erythro-Isocitric acid ⇌ H2O + cis-Aconitate in the cytosol. isocitrate hydro-lyase (cis-aconitate-forming) (EC 4.2.1.3, 4.2.1.4), no gene assigned.
- Citrate ⇌ D-threo-Isocitric acid in the cytosol. citrate hydroxymutase (EC 4.2.1.3, 4.2.1.4), no gene assigned.
- NADP + D-threo-Isocitric acid → CO2 + NADPH + 2-Oxoglutarate in the cytosol. Isocitrate:NADP+ oxidoreductase (decarboxylating) (EC 1.1.1.42), no gene assigned.
- Citrate ⇌ D-erythro-Isocitric acid in the cytosol. citrate hydroxymutase (EC 4.2.1.3, 4.2.1.4), no gene assigned.
- NADP + D-erythro-Isocitric acid → CO2 + NADPH + 2-Oxoglutarate in the cytosol. Isocitrate:NADP+ oxidoreductase (decarboxylating) (EC 1.1.1.42), no gene assigned.
- Succinyl-CoA + Acetoacetate ⇌ Acetoacetyl-CoA + Succinate in the cytosol. succinyl-CoA:acetoacetate CoA-transferase (EC 2.8.3.5), encoded by NZ_CP032707_1_1317373_1317981 and NZ_CP032707_1_1968945_1968316. KEGG R00410; MetaNetX MNXR102148.
- Succinate + Ubiquinone-8 → Fumarate + Ubiquinol-8 in the cytosol. fumarate reductase complex (i.e. FRD, involved in anaerobic respiration, repressed in aerobic respiration) (EC 1.3.5.1), encoded by NZ_CP032707_1_1048749_1050530 or NZ_CP032707_1_1050633_1051313.
- L-Malate ⇌ H2O + Fumarate in the cytosol. (S)-malate hydro-lyase (fumarate-forming) (EC 4.2.1.2), encoded by NZ_CP032707_1_2383937_2382564. KEGG R01082; MetaNetX MNXR99705.
- Fumarate + Menaquinol 8 → Succinate + Menaquinone 8 in the cytosol. fumarate reductase (EC 1.3.5.1), encoded by NZ_CP032707_1_1048749_1050530 or NZ_CP032707_1_1050633_1051313.
- Succinate + Ubiquinone-6 → Fumarate + Ubiquinol-6 in the cytosol. Succinic dehydrogenase (EC 1.3.5.1), encoded by NZ_CP032707_1_1048749_1050530 or NZ_CP032707_1_1050633_1051313.
- Fumarate + 2-Demethylmenaquinol 8 → Succinate + 2-Demethylmenaquinone 8 in the cytosol. fumarate reductase (EC 1.3.5.1), encoded by NZ_CP032707_1_1048749_1050530 or NZ_CP032707_1_1050633_1051313.
- Fumarate [cytosol] + mql7 [extracellular space] ⇌ Succinate [cytosol] + Menaquinone 7 [extracellular space]. succinate dehydrogenase (menaquinol 7:0 proton) (EC 1.3.5.1), encoded by NZ_CP032707_1_1048749_1050530 or NZ_CP032707_1_1050633_1051313.
- Fumarate [cytosol] + methymenaquinol 7 [extracellular space] → Succinate [cytosol] + methylmenaquinone 7 [extracellular space]. succinate dehydrogenase (methylmenaquinol 7: 0proton) (EC 1.3.5.1), encoded by NZ_CP032707_1_1048749_1050530 or NZ_CP032707_1_1050633_1051313.
- L-Malate + Menaquinone 8 → Oxaloacetate + Menaquinol 8 in the cytosol. Malate dehydrogenase (menaquinone 8 as acceptor) (EC 1.1.5.4, 1.1.3.3), no gene assigned.
- L-Malate + Ubiquinone-8 → Oxaloacetate + Ubiquinol-8 in the cytosol. FAD-dependent malate dehydrogenase (EC 1.1.5.4, 1.1.3.3), no gene assigned.
- L-Malate + Menaquinone6 → Oxaloacetate + Menaquinol6 in the cytosol. MDH4 (EC 1.1.5.4, 1.1.3.3), no gene assigned.

Genes: NZ_CP032707_1_1317373_1317981, NZ_CP032707_1_1968945_1968316, NZ_CP032707_1_2383937_2382564, NZ_CP032707_1_1048749_1050530, NZ_CP032707_1_1050633_1051313

Subsystem: TCA cycle VI (Helicobacter)